One subsystem of AGORA2 Bacillus thuringiensis serovar tochigiensis BGSC 4Y1, a genome-scale metabolic model of Bacillus thuringiensis serovar tochigiensis BGSC 4Y1, version 2.01: 14 reactions and 10 genes.

1. 1-deoxy-D-xylulose 5-phosphate synthase, EC 4.1.3.37
   Glyceraldehyde 3-phosphate + H+ + Pyruvate => CO2 + 1-deoxy-D-xylulose 5-phosphate  (cytosol)
   Genes: BTHUR0001_RS20505
   MetaNetX MNXR55306

2. 1-deoxy-D-xylulose reductoisomerase, reversible, EC 1.1.1.267
   1-deoxy-D-xylulose 5-phosphate + H+ + NADPH <=> 2-C-methyl-D-erythritol 4-phosphate + NADP+  (cytosol)
   Genes: BTHUR0001_RS18475 or BTHUR0001_RS15945
   MetaNetX MNXR1818

3. 2-C-methyl-D-erythritol 4-phosphate cytidylyltransferase, EC 2.7.7.60
   2-C-methyl-D-erythritol 4-phosphate + CTP + H+ => 4-(cytidine 5-diphospho)-2-C-methyl-D-erythritol + Diphosphate  (cytosol)
   Genes: BTHUR0001_RS00685
   MetaNetX MNXR69431

4. 4-(cytidine 5-diphospho)-2-C-methyl-D-erythritol kinase, EC 2.7.1.148
   4-(cytidine 5-diphospho)-2-C-methyl-D-erythritol + ATP => 2-phospho-4-(cytidine 5-diphospho)-2-C-methyl-D-erythritol + ADP + H+  (cytosol)
   Genes: BTHUR0001_RS00180
   MetaNetX MNXR1102

5. 2-C-methyl-D-erythritol 2,4-cyclodiphosphate synthase, EC 4.6.1.12
   2-phospho-4-(cytidine 5-diphospho)-2-C-methyl-D-erythritol => 2-C-methyl-D-erythritol 2,4-cyclodiphosphate + CMP  (cytosol)
   Genes: BTHUR0001_RS00680
   MetaNetX MNXR3474

6. 2C-methyl-D-erythritol 2,4 cyclodiphosphate dehydratase, EC 1.17.7.1
   2-C-methyl-D-erythritol 2,4-cyclodiphosphate + NADH => 1-hydroxy-2-methyl-2-(E)-butenyl 4-diphosphate + H2O + NAD+  (cytosol)
   Genes: BTHUR0001_RS20930
   MetaNetX MNXR55700

7. 1-hydroxy-2-methyl-2-(E)-butenyl 4-diphosphate reductase (dmpp), EC 1.17.1.2
   1-hydroxy-2-methyl-2-(E)-butenyl 4-diphosphate + H+ + NADH => Dimethylallyl diphosphate + H2O + NAD+  (cytosol)
   Genes: BTHUR0001_RS20885
   MetaNetX MNXR68731

8. 4-hydroxy-3-methylbut-2-enyl diphosphate reductase (NADP), reversible, EC 1.17.1.2
   1-hydroxy-2-methyl-2-(E)-butenyl 4-diphosphate + H+ + NADPH <=> Dimethylallyl diphosphate + H2O + NADP+  (cytosol)
   Genes: BTHUR0001_RS20885
   MetaNetX MNXR71767

9. 1-hydroxy-2-methyl-2-(E)-butenyl 4-diphosphate reductase (ipdp), EC 1.17.1.2
   1-hydroxy-2-methyl-2-(E)-butenyl 4-diphosphate + H+ + NADH => H2O + Isopentenyl diphosphate + NAD+  (cytosol)
   Genes: BTHUR0001_RS20885
   MetaNetX MNXR55660

10. geranylgeranyltranstransferase, EC 2.5.1.81
   2-trans,6-trans,10-trans-geranylgeranyl diphosphate(3-) + Isopentenyl diphosphate => all-trans-Pentaprenyl diphosphate + Diphosphate  (cytosol)
   Genes: BTHUR0001_RS07255 or BTHUR0001_RS07245
   MetaNetX MNXR71442

11. trans-pentaprenyltranstransferase, EC 2.5.1.90
   Isopentenyl diphosphate + all-trans-Pentaprenyl diphosphate => all-trans-Hexaprenyl diphosphate + Diphosphate  (cytosol)
   Genes: BTHUR0001_RS07255 or BTHUR0001_RS07245
   MetaNetX MNXR74519

12. trans-hexaprenyltranstransferase, EC 2.5.1.30
   all-trans-Hexaprenyl diphosphate + Isopentenyl diphosphate => all-trans-Heptaprenyl diphosphate + Diphosphate  (cytosol)
   Genes: BTHUR0001_RS07245 and BTHUR0001_RS07255
   MetaNetX MNXR69238

13. all-trans-Heptaprenyltransferase, EC 2.5.1.90
   all-trans-Heptaprenyl diphosphate + Isopentenyl diphosphate => all-trans-Octaprenyl diphosphate + Diphosphate  (cytosol)
   MetaNetX MNXR74518

14. isopentenyl-diphosphateNAD(P)+ oxidoreductase, EC 1.17.1.2
   1-hydroxy-2-methyl-2-(E)-butenyl 4-diphosphate + H+ + NADPH => H2O + Isopentenyl diphosphate + NADP+  (cytosol)
   Genes: BTHUR0001_RS20885
   MetaNetX MNXR57060

Genes: BTHUR0001_RS00180, BTHUR0001_RS20885, BTHUR0001_RS18475, BTHUR0001_RS15945, BTHUR0001_RS20505, BTHUR0001_RS07255, BTHUR0001_RS07245, BTHUR0001_RS20930, BTHUR0001_RS00680, BTHUR0001_RS00685

Subsystem: Terpenoid backbone biosynthesis